Path2Models BMID000000141530: C5-Branched dibasic acid metabolism
Organism: Arthrobacter chlorophenolicus (strain A6 / ATCC 700700 / DSM 12829 / JCM 12360)
6 reactions and 12 genes.
The model assigns no subsystems; reactions are grouped by the KEGG pathway of their KEGG reaction, so a group may be only a fragment of its pathway. Arrows are two-way because the pipeline did not curate directions.

reaction | equation | compartment | EC | gene rule | PMID
R03898 | H2O + citraconate(2-) <=> D-erythro-3-methylmalate(2-) | intracellular | 4.2.1.35 | Achl_2255 or Achl_2256 | -
(2R,3S)-3-methylmalate:NAD+ oxidoreductase | NADH(2-) + CO(2) + 2-oxobutanoate <=> D-erythro-3-methylmalate(2-) + NAD(+) | intracellular | 1.1.1.85, 1.1.1.n5 | Achl_2268 | -
(R)-2-Methylmalate hydro-lyase | H2O + citraconate(2-) <=> D-citramalate(2-) | intracellular | 4.2.1.35 | Achl_2255 or Achl_2256 | -
pyruvate:pyruvate acetaldehydetransferase (decarboxylating) | H(+) + 2 pyruvate <=> CO(2) + 2-acetyllactate | intracellular | 2.2.1.6, 4.1.3.18 | Achl_0968 or Achl_2278 or Achl_2279 or MetaCyc_GH1A_2325_MONOMER or MetaCyc_GH1A_2326_MONOMER | -
4-hydroxy-4-methyl-2-oxoglutarate pyruvate-lyase (pyruvate-forming) | 2 pyruvate <=> 4-hydroxy-4-methyl-2-oxoglutarate(2-) | intracellular | 4.1.3.17 | Achl_0461 or Achl_3360 | -
Itaconate:CoA ligase (ADP-forming) | CoA + itaconate(2-) + ATP <=> itaconyl-CoA(5-) + ADP + phosphate | intracellular | 6.2.1.5 | Achl_0932 or Achl_0933 | -